One subsystem of Path2Models BMID000000141802, a genome-scale metabolic model of Yersinia pestis KIM10+: 6 reactions and 3 genes.
The model assigns no subsystems; reactions are grouped by the KEGG pathway of their KEGG reaction, so a group may be only a fragment of its pathway. Arrows are two-way because the pipeline did not curate directions.

- H(+) + NADH(2-) + acetyl-CoA(4-) ⇌ CoA + acetaldehyde + NAD(+) in the intracellular. acetaldehyde:NAD+ oxidoreductase (CoA-acetylating) (EC 1.2.1.10), encoded by y2023.
- H(+) + NADH(2-) + biphenyl + dioxygen ⇌ (1S,2R)-3-phenylcyclohexa-3,5-diene-1,2-diol + NAD(+) in the intracellular. biphenyl,NADH2:oxygen oxidoreductase (2,3-hydroxylating) (EC 1.14.12.18), encoded by y3312.
- H(+) + biphenyl + dioxygen + NADPH ⇌ (1S,2R)-3-phenylcyclohexa-3,5-diene-1,2-diol + NADP(+) in the intracellular. biphenyl,NADH:oxygen oxidoreductase (2,3-hydroxylating) (EC 1.14.12.18), encoded by y3312.
- H(+) + dioxygen + NADPH + 4-chlorobiphenyl ⇌ NADP(+) + (1S,2R)-3-(4-chlorophenyl)cyclohexa-3,5-diene-1,2-diol in the intracellular. R05262 (EC 1.14.12.18), encoded by y3312.
- H(+) + NADH(2-) + dioxygen + 4-chlorobiphenyl ⇌ (1S,2R)-3-(4-chlorophenyl)cyclohexa-3,5-diene-1,2-diol + NAD(+) in the intracellular. biphenyl,NADH:oxygen oxidoreductase (2,3-hydroxylating) (EC 1.14.12.18), encoded by y3312.
- (3E)-2-oxohex-3-enedioate ⇌ (3E)-2-oxohex-3-enedioate in the intracellular. R03966 (EC 5.3.2.-, 5.3.2.6), encoded by y3839.

Genes: y3839, y2023, y3312

Subsystem: Dioxin degradation